Unconfirmed_Organism:_Clostridioides_difficile_630_SEED_model (opencobra/COBRA.papers): Chloroalkane and chloroalkene degradation
Organism: Clostridioides difficile 630
3 reactions and 9 genes.
The model file names no subsystems; reactions are grouped by the subsystem or pathway that their identifiers have in BiGG, VMH, KEGG or MetaCyc, so a group may be only a fragment of its pathway.

- H+ + 3-Oxopropanoate <-> CO2 + Acetaldehyde in the cytosol_0. rxn04782 (EC 4.1.1.-), encoded by aspD [WP_004454813.1].
- NAD + trans-3-Chloro-2-propene-1-ol <-> NADH + H+ + 3-Chloroallyl aldehyde in the cytosol_0. trans-3-Chloro-2-propene-1-ol:NAD+ oxidoreductase (EC 1.1.1.1), encoded by CDIF630_RS12995 or CDIF630_RS16295 or WP_011861386.1 or CDIF630_RS16495 or WP_011861825.1 or WP_003435962.1 or CDIF630_RS16990 or CDIF630_RS02285.
- NAD + cis-3-Chloro-2-propene-1-ol <-> NADH + H+ + cis-3-Chloroallyl aldehyde in the cytosol_0. cis-3-Chloro-2-propene-1-ol:NAD+ oxidoreductase (EC 1.1.1.1), encoded by WP_011861825.1 or CDIF630_RS16295 or CDIF630_RS12995 or WP_011861386.1 or CDIF630_RS16495 or CDIF630_RS16990 or CDIF630_RS02285 or WP_003435962.1.

Genes: aspD, CDIF630_RS12995, CDIF630_RS16295, WP_011861386.1, CDIF630_RS16495, WP_011861825.1, WP_003435962.1, CDIF630_RS16990, CDIF630_RS02285